Geraniol degradation in Escherichia coli O104 H4 str Ec11 4984
Subsystem of AGORA2 Escherichia coli O104 H4 str Ec11 4984, a genome-scale metabolic model of Escherichia coli O104 H4 str Ec11 4984, version 2.01. It holds 4 reactions and 9 genes.

reaction | equation | compartment | EC | gene rule | PMID
GDPDPL: geranyl-diphosphate diphosphate-lyase [(3R)-linalool-forming] | Geranyl diphosphate + Water <-> (3R)-Linalool + Diphosphate | cytosol | - | WP_001386685.1 or BAE68_RS23635 | -
GRNLOR: geranial:NAD+ oxidoreductase | Water + Nicotinamide adenine dinucleotide + trans-Citral <-> Geranic acid + 2 proton + Nicotinamide adenine dinucleotide - reduced | cytosol | - | BAE68_RS12495 or WP_001289162.1 or WP_000799956.1 | -
HMHOR: 3-hydroxy-5-methylhex-4-enoyl-CoA:NAD+ oxidoreductase | 3-Hydroxy-5-methylhex-4-enoyl-CoA + Nicotinamide adenine dinucleotide <-> 5-Methyl-3-oxo-4-hexenoyl-CoA + proton + Nicotinamide adenine dinucleotide - reduced | cytosol | - | BAE68_RS06435 or BAE68_RS15155 | -
HMPGCOAAL: 3-hydroxy-3-(4-methylpent-3-en-1-yl)glutaryl-CoA acetate-lyase | 3-Hydroxy-3-(4-methylpent-3-en-1-yl)glutaryl-CoA <-> 7-Methyl-3-oxo-6-octenoyl-CoA + Acetate | cytosol | - | WP_000224714.1 or BAE68_RS11510 | -

Genes: WP_001386685.1, BAE68_RS23635, BAE68_RS12495, WP_001289162.1, WP_000799956.1, BAE68_RS06435, BAE68_RS15155, WP_000224714.1, BAE68_RS11510